# Cardiolipin Biosynthesis CL(i-12:0/i-15:0/i-15:0/18:0) (SMP0401685)

Organism: Homo sapiens
Category: Metabolite Pathway / Metabolic

## Description
Cardiolipin (CL) is an important component of the inner mitochondrial membrane where it constitutes about 20% of the total lipid composition. It is essential for the optimal function of numerous enzymes that are involved in mitochondrial energy metabolism (Wikipedia). Cardiolipin biosynthesis occurs mainly in the mitochondria, but there also exists an alternative synthesis route for CDP-diacylglycerol that takes place in the endoplasmic reticulum. This second route may supplement this pathway. All membrane-localized enzymes are coloured dark green in the image. First, dihydroxyacetone phosphate (or glycerone phosphate) from glycolysis is used by the cytosolic enzyme glycerol-3-phosphate dehydrogenase [NAD(+)] to synthesize sn-glycerol 3-phosphate. Second, the mitochondrial outer membrane enzyme glycerol-3-phosphate acyltransferase esterifies an acyl-group to the sn-1 position of sn-glycerol 3-phosphate to form 1-acyl-sn-glycerol 3-phosphate (lysophosphatidic acid or LPA). Third, the enzyme 1-acyl-sn-glycerol-3-phosphate acyltransferase converts LPA into phosphatidic acid (PA or 1,2-diacyl-sn-glycerol 3-phosphate) by esterifying an acyl-group to the sn-2 position of the glycerol backbone. PA is then transferred to the inner mitochondrial membrane to continue cardiolipin synthesis. Fourth, magnesium-dependent phosphatidate cytidylyltransferase catalyzes the conversion of PA into CDP-diacylglycerol. Fifth, CDP-diacylglycerol--glycerol-3-phosphate 3-phosphatidyltransferase synthesizes phosphatidylglycerophosphate (PGP). Sixth, phosphatidylglycerophosphatase and protein-tyrosine phosphatase dephosphorylates PGP to form phosphatidylglycerol (PG). Last, cardiolipin synthase catalyzes the synthesis of cardiolipin by transferring a phosphatidyl group from a second CDP-diacylglycerol to PG. It requires a divalent metal cation cofactor.

## Proteins
Glycerol-3-phosphate dehydrogenase [NAD(+)], cytoplasmic (GPD1, P21695); 1-Acyl-sn-glycerol-3-phosphate acyltransferase epsilon (AGPAT5, Q9NUQ2); Phosphatidate cytidylyltransferase 2 (CDS2, O95674); CDP-diacylglycerol--glycerol-3-phosphate 3-phosphatidyltransferase, mitochondrial (PGS1, Q32NB8); Phosphatidylglycerophosphatase and protein-tyrosine phosphatase 1 (PTPMT1, Q8WUK0); Cardiolipin synthase (CRLS1, Q9UJA2); Glycerol-3-phosphate acyltransferase

## Genes in the diagram
GPAM

## Metabolites
CDP-DG(i-12:0/i-15:0); Coenzyme A; Cytidine monophosphate; Cytidine triphosphate; Dihydroxyacetone phosphate; Glycerol 3-phosphate; Hydrogen Ion; Isododecanoyl-CoA; Isopentadecanoyl-CoA; LysoPA(i-12:0/0:0); NAD; NADH; PA(i-12:0/i-15:0); PG(16:0/16:0); PGP(i-12:0/i-15:0); Phosphate; Pyrophosphate; Water

## Reactions among these elements
1. Dihydroxyacetone phosphate + NADH => Glycerol 3-phosphate + NAD; catalysed by Glycerol-3-phosphate dehydrogenase [NAD(+)], cytoplasmic (GPD1)
2. Isododecanoyl-CoA + Glycerol 3-phosphate => Coenzyme A + LysoPA(i-12:0/0:0); catalysed by Glycerol-3-phosphate acyltransferase (GPAM)
3. LysoPA(i-12:0/0:0) + Isopentadecanoyl-CoA => PA(i-12:0/i-15:0) + Coenzyme A; catalysed by 1-Acyl-sn-glycerol-3-phosphate acyltransferase epsilon (AGPAT5)
4. Cytidine triphosphate + PA(i-12:0/i-15:0) => Pyrophosphate + CDP-DG(i-12:0/i-15:0); catalysed by Phosphatidate cytidylyltransferase 2 (CDS2)
5. CDP-DG(i-12:0/i-15:0) + Glycerol 3-phosphate => PGP(i-12:0/i-15:0) + Cytidine monophosphate; catalysed by CDP-diacylglycerol--glycerol-3-phosphate 3-phosphatidyltransferase, mitochondrial (PGS1)

## References
PMID 16678169, PMID 21173190, PMID 22409430, PMID 16460752, PMID 24549054, PMID 7772607, PMID 14702039, PMID 17974005